Limonene and pinene degradation in an organism or community that the file does not name
Subsystem of iCTH665 (maranasgroup/iCTH669), a genome-scale metabolic model of an organism or community that the file does not name. It holds 7 reactions and 8 genes.
The model file names no subsystems; reactions are grouped by the subsystem or pathway that their identifiers have in BiGG, VMH, KEGG or MetaCyc, so a group may be only a fragment of its pathway.

- H2O_c + NAD_c + Perillaldehyde_c <-> 2 H plus c + NADH_c + Perillic acid c in the cytosol. Perillyl aldehyde:NAD+ oxidoreductase (EC 1.2.1.3), encoded by GenBank_Aldehyde_Dehydrogenase_Clo1313_2911.
- ATP_c + CoA_c + Perillic acid c -> ADP_c + Perillyl CoA c + Phosphate_c in the cytosol. perillic acid:CoA ligase (ADP-forming) (EC 6.2.1.-), encoded by GenBank_AMP__dependent_synthetase_and_ligase_Clo1313_2099 or GenBank_AMP__dependent_synthetase_and_ligase_Clo1313_1994 or GenBank_AMP__dependent_synthetase_and_ligase_Clo1313_0677 or GenBank_amino_acid_adenylation_domain_protein_Clo1313_2577.
- H2O_c + Perillyl CoA c <-> 2-Hydroxy-4-isopropenylcyclohexane-1-carboxyl-CoA in the cytosol. 2-hydroxy-4-isopropenylcyclohexane-1-carboxyl-CoA hydro-lyase (EC 4.2.1.-), encoded by GenBank_polysaccharide_biosynthesis_protein_CapD_Clo1313_2997 or GenBank_polysaccharide_biosynthesis_protein_CapD_Clo1313_0239 or GenBank_polysaccharide_biosynthesis_protein_CapD_Clo1313_2905.
- 3R 3 Isopropenyl 6 oxoheptanoate c + ATP_c + CoA_c -> cpd08261_c + ADP_c + Phosphate_c in the cytosol. (3R)-3-isopropenyl-6-oxoheptanoate:CoA ligase (ADP-forming) (EC 6.2.1.-), encoded by GenBank_AMP__dependent_synthetase_and_ligase_Clo1313_2099 or GenBank_AMP__dependent_synthetase_and_ligase_Clo1313_1994 or GenBank_AMP__dependent_synthetase_and_ligase_Clo1313_0677 or GenBank_amino_acid_adenylation_domain_protein_Clo1313_2577.
- ATP_c + cis 2 Methyl 5 isopropylhexa 2 5 dienoic acid c + CoA_c -> AMP_c + cis 2 Methyl 5 isopropylhexa 2 5 dienoyl CoA c + PPi_c in the cytosol. cis-2-Methyl-5-isopropylhexa-2,5-dienoate-CoA ligase (EC 6.2.1.-), encoded by GenBank_AMP__dependent_synthetase_and_ligase_Clo1313_2099 or GenBank_AMP__dependent_synthetase_and_ligase_Clo1313_1994 or GenBank_AMP__dependent_synthetase_and_ligase_Clo1313_0677 or GenBank_amino_acid_adenylation_domain_protein_Clo1313_2577.
- ATP_c + CoA_c + trans 2 Methyl 5 isopropylhexa 2 5 dienoic acid c -> AMP_c + PPi_c + trans 2 Methyl 5 isopropylhexa 2 5 dienoyl CoA c in the cytosol. trans-2-Methyl-5-isopropylhexa-2,5-dienoate-CoA ligase (EC 6.2.1.-), encoded by GenBank_AMP__dependent_synthetase_and_ligase_Clo1313_2099 or GenBank_AMP__dependent_synthetase_and_ligase_Clo1313_1994 or GenBank_AMP__dependent_synthetase_and_ligase_Clo1313_0677 or GenBank_amino_acid_adenylation_domain_protein_Clo1313_2577.
- 3R 3 Isopropenyl 6 oxoheptanoate c + ATP_c + CoA_c -> cpd08261_c + AMP_c + PPi_c in the cytosol. (3R)-3-isopropenyl-6-oxoheptanoate:CoA ligase (AMP-forming) (EC 6.2.1.-), encoded by GenBank_AMP__dependent_synthetase_and_ligase_Clo1313_2099 or GenBank_AMP__dependent_synthetase_and_ligase_Clo1313_1994 or GenBank_AMP__dependent_synthetase_and_ligase_Clo1313_0677 or GenBank_amino_acid_adenylation_domain_protein_Clo1313_2577.